. (ModelSEED/MicrobiomeNotebooks): Nicotinate and nicotinamide metabolism
Organism: an organism or community that the file does not name
17 reactions and 11 genes.
The model file names no subsystems; reactions are grouped by the subsystem or pathway that their identifiers have in BiGG, VMH, KEGG or MetaCyc, so a group may be only a fragment of its pathway.

1. NAD+ phosphohydrolase (rxn00076_c0), EC 3.6.1.22, 3.6.1.9
   H2O + NAD -> AMP + 2 H+ + Nicotinamide ribonucleotide  (cytosol)
   Genes: KBDCAC_10885

2. Nicotinamide ribonucleotide phosphohydrolase (rxn01670_c0), EC 3.1.3.5
   H2O + Nicotinamide ribonucleotide -> Phosphate + N-Ribosylnicotinamide  (cytosol)
   Genes: KBDCAC_06200

3. N-Ribosylnicotinamide:orthophosphate ribosyltransferase (rxn01646_c0), EC 2.4.2.1
   Phosphate + N-Ribosylnicotinamide <-> H+ + Nicotinamide + Ribose 1-phosphate  (cytosol)
   Genes: KBDCAC_07680 or KBDCAC_10540

4. Nicotinamide amidohydrolase (rxn00938_c0), EC 3.5.1.19, 3.5.1.4
   H2O + Nicotinamide -> NH3 + Niacin  (cytosol)
   Genes: KBDCAC_05405

5. nicotinic acid mononucleotide pyrophosphorylase (rxn08981_c0), EC 2.4.2.11, 6.3.4.21
   H2O + ATP + PRPP + Niacin -> ADP + Phosphate + PPi + H+ + Nicotinate ribonucleotide  (cytosol)
   Genes: KBDCAC_10255

6. Nicotinate D-ribonucleotide phosphohydrolase (rxn02400_c0), EC 3.1.3.5
   H2O + Nicotinate ribonucleotide -> Phosphate + Nicotinate D-ribonucleoside  (cytosol)
   Genes: KBDCAC_06200 or KBDCAC_14300

7. Nicotinate D-ribonucleoside:orthophosphate ribosyltransferase (rxn01647_c0), EC 2.4.2.1
   Phosphate + Nicotinate D-ribonucleoside <-> H+ + Niacin + Ribose 1-phosphate  (cytosol)
   Genes: KBDCAC_07680 or KBDCAC_10540

8. Nicotinate D-ribonucleotide:diphosphate phosphoribosyltransferase (rxn01265_c0), EC 2.4.2.11
   PPi + Nicotinate ribonucleotide <-> PRPP + Niacin  (cytosol)
   Genes: KBDCAC_10255

9. Nicotinate-nucleotide:pyrophosphate phosphoribosyltransferase (carboxylating) (rxn02402_c0), EC 2.4.2.19
   H+ + PRPP + Quinolinate -> CO2 + PPi + Nicotinate ribonucleotide  (cytosol)

10. Nicotinamide-D-ribonucleotide amidohydrolase (rxn01669_c0), EC 3.5.1.42
   H2O + Nicotinamide ribonucleotide <-> NH3 + Nicotinate ribonucleotide  (cytosol)
   Genes: KBDCAC_08160

11. ATP:nicotinamide-nucleotide adenylyltransferase (rxn02155_c0), EC 2.7.7.1, 2.7.7.18
   ATP + Nicotinate ribonucleotide <-> PPi + Deamido-NAD  (cytosol)
   Genes: KBDCAC_08545

12. Deamido-NAD+:L-glutamine amido-ligase (AMP-forming) (rxn00190_c0), EC 6.3.5.1
   H2O + ATP + L-Glutamine + Deamido-NAD -> NAD + PPi + AMP + L-Glutamate + 2 H+  (cytosol)
   Genes: KBDCAC_11700

13. deamido-NAD+:ammonia ligase (AMP-forming) (rxn00138_c0), EC 6.3.1.5, 6.3.5.1
   ATP + NH3 + Deamido-NAD -> NAD + PPi + AMP + 2 H+  (cytosol)
   Genes: KBDCAC_11700

14. ATP:nicotinamide-nucleotide adenylyltransferase (rxn00105_c0), EC 2.7.7.1, 2.7.7.18
   ATP + Nicotinamide ribonucleotide -> NAD + PPi  (cytosol)
   Genes: KBDCAC_08545

15. ATP:NAD+ 2'-phosphotransferase (rxn00077_c0), EC 2.7.1.23
   ATP + NAD <-> NADP + ADP + H+  (cytosol)
   Genes: KBDCAC_04315

16. L-aspartate:NAD+ oxidoreductase (deaminating) (rxn05119_c0), EC 1.4.1.21
   NAD + L-Aspartate -> NADH + 2 H+ + Iminoaspartate  (cytosol)

17. glycerone phosphate:iminosuccinate alkyltransferase (cyclizing) (rxn02988_c0), EC 2.5.1.72
   Iminoaspartate + Glycerone-phosphate -> 2 H2O + Phosphate + Quinolinate  (cytosol)

Genes: KBDCAC_06200, KBDCAC_14300, KBDCAC_11700, KBDCAC_08160, KBDCAC_05405, KBDCAC_08545, KBDCAC_07680, KBDCAC_10540, KBDCAC_10255, KBDCAC_10885, KBDCAC_04315